# Vitamin B6 metabolism - Salmonella enterica subsp. enterica serovar 4,[5],12:i:- 08-1736
KEGG pathway seen00750
Organism: Salmonella enterica subsp. enterica serovar 4,[5],12:i:- 08-1736 (Prokaryotes > Bacteria > Enterobacteria > Salmonella)
Genes are placed on KEGG's reference pathway by orthology. The organism may not use every step.
Class: Metabolism > Metabolism of cofactors and vitamins

Pyridoxal phosphate biosynthesis, erythrose-4P => pyridoxal-P (module M00124, complete in this genome):
1. D-Erythrose 4-phosphate <=> 4-Phospho-D-erythronate. D-Erythrose 4-phosphate + NAD+ + H2O <=> 4-Phospho-D-erythronate + NADH + H+ (R01825, EC 1.2.1.72). Catalysed by D-erythrose 4-phosphate dehydrogenase: gapA (SE451236_21465).
2. 4-Phospho-D-erythronate <=> 2-Oxo-3-hydroxy-4-phosphobutanoate. 4-Phospho-D-erythronate + NAD+ <=> 2-Oxo-3-hydroxy-4-phosphobutanoate + NADH + H+ (R04210, EC 1.1.1.290). Catalysed by erythronate-4-phosphate dehydrogenase: SE451236_18055.
3. 2-Oxo-3-hydroxy-4-phosphobutanoate <=> O-Phospho-4-hydroxy-L-threonine. O-Phospho-4-hydroxy-L-threonine + 2-Oxoglutarate <=> 2-Oxo-3-hydroxy-4-phosphobutanoate + L-Glutamate (R05085, EC 2.6.1.52). Catalysed by phosphoserine aminotransferase: SE451236_10720.
4. O-Phospho-4-hydroxy-L-threonine => 2-Amino-3-oxo-4-phosphonooxybutyrate. O-Phospho-4-hydroxy-L-threonine + NAD+ <=> 2-Amino-3-oxo-4-phosphonooxybutyrate + NADH + H+ (R05681, EC 1.1.1.262). Catalysed by 4-hydroxythreonine-4-phosphate dehydrogenase: pdxA (SE451236_06465).
5. 2-Amino-3-oxo-4-phosphonooxybutyrate => 3-Amino-2-oxopropyl phosphate. 2-Amino-3-oxo-4-phosphonooxybutyrate <=> 3-Amino-2-oxopropyl phosphate + CO2 (R07406, EC 1.1.1.262). Catalysed by 4-hydroxythreonine-4-phosphate dehydrogenase: pdxA.
6. 3-Amino-2-oxopropyl phosphate => Pyridoxine phosphate. 3-Amino-2-oxopropyl phosphate + 1-Deoxy-D-xylulose 5-phosphate <=> Pyridoxine phosphate + Orthophosphate + 2 H2O (R05838, EC 2.6.99.2). Catalysed by pyridoxine 5-phosphate synthase: SE451236_19110.
7. Pyridoxine phosphate => Pyridoxal phosphate. Pyridoxine phosphate + Oxygen <=> Hydrogen peroxide + Pyridoxal phosphate (R00278, EC 1.4.3.5). Catalysed by pyridoxamine 5'-phosphate oxidase: SE451236_13105.

Further reactions:
O-Phospho-4-hydroxy-L-threonine => 4-Hydroxy-L-threonine. O-Phospho-4-hydroxy-L-threonine + H2O <=> 4-Hydroxy-L-threonine + Orthophosphate (R05086, EC 4.2.3.1). Catalysed by threonine synthase: SE451236_06030.
Pyridoxal => Pyridoxal phosphate. ATP + Pyridoxal <=> ADP + Pyridoxal phosphate (R00174, EC 2.7.1.35). Catalysed by pyridoxine kinase: SE451236_13115, pdxK (SE451236_18400).
Pyridoxine <=> Pyridoxal. Pyridoxine + Oxygen <=> Pyridoxal + Hydrogen peroxide (R01711, EC 1.4.3.5). Catalysed by pyridoxamine 5'-phosphate oxidase: SE451236_13105.
Pyridoxine => Pyridoxine phosphate. ATP + Pyridoxine <=> ADP + Pyridoxine phosphate (R01909, EC 2.7.1.35). Catalysed by pyridoxine kinase: SE451236_13115, pdxK.
Pyridoxamine phosphate => Pyridoxal phosphate. Pyridoxamine phosphate + H2O + Oxygen <=> Pyridoxal phosphate + Ammonia + Hydrogen peroxide (R00277, EC 1.4.3.5). Catalysed by pyridoxamine 5'-phosphate oxidase: SE451236_13105.
Pyridoxamine <=> Pyridoxal. Pyridoxamine + H2O + Oxygen <=> Pyridoxal + Ammonia + Hydrogen peroxide (R01710, EC 1.4.3.5). Catalysed by pyridoxamine 5'-phosphate oxidase: SE451236_13105.
Pyridoxamine => Pyridoxamine phosphate. ATP + Pyridoxamine <=> ADP + Pyridoxamine phosphate (R02493, EC 2.7.1.35). Catalysed by pyridoxine kinase: SE451236_13115, pdxK.

Modules complete in this genome:
Pyridoxal phosphate biosynthesis, erythrose-4P => pyridoxal-P (M00124)
